Valine, leucine and isoleucine biosynthesis in Helicobacter pylori Shi417
Subsystem of Path2Models BMID000000142605, a genome-scale metabolic model of Helicobacter pylori Shi417. It holds 11 reactions and 2 genes.
The model assigns no subsystems; reactions are grouped by the KEGG pathway of their KEGG reaction, so a group may be only a fragment of its pathway. Arrows are two-way because the pipeline did not curate directions.

1. (S)-2-Aceto-2-hydroxybutanoate:NADP+ oxidoreductase (isomerizing) (MNXR15893_i), EC 1.1.1.86, 5.4.99.3
   (S)-2-hydroxy-2-ethyl-3-oxobutanoate <-> (R)-3-hydroxy-3-methyl-2-oxopentanoate  (intracellular)
   Genes: HPSH417_01655

2. (R)-2,3-Dihydroxy-3-methylpentanoate:NADP+ oxidoreductase (isomerizing) (MNXR15892_i), EC 1.1.1.86
   H(+) + (R)-3-hydroxy-3-methyl-2-oxopentanoate + NADPH <-> (2R,3R)-2,3-dihydroxy-3-methylpentanoate + NADP(+)  (intracellular)
   Genes: HPSH417_01655

3. (R)-2,3-Dihydroxy-3-methylbutanoate:NADP+ oxidoreductase (isomerizing) (MNXR15675_i), EC 1.1.1.86
   H(+) + 3-hydroxy-3-methyl-2-oxobutanoate + NADPH <-> NADP(+) + 2,3-dihydroxy-3-methylbutanoate  (intracellular)
   Genes: HPSH417_01655

4. 2-Acetolactate methylmutase (MNXR6714_i), EC 1.1.1.86, 5.4.99.3
   3-hydroxy-3-methyl-2-oxobutanoate <-> 2-acetyllactate  (intracellular)
   Genes: HPSH417_01655

5. L-Valine:pyruvate aminotransferase (MNXR5342_i), EC 2.6.1.66
   3-methyl-2-oxobutanoate + L-alanine zwitterion <-> L-valine zwitterion + pyruvate  (intracellular)
   Genes: HPSH417_07150

6. L-Valine:2-oxoglutarate aminotransferase (MNXR32586_i), EC 2.6.1.42, 2.6.1.6
   3-methyl-2-oxobutanoate + L-glutamate <-> L-valine zwitterion + 2-oxoglutarate  (intracellular)
   Genes: HPSH417_07150

7. L-Isoleucine:2-oxoglutarate aminotransferase (MNXR31743_i), EC 2.6.1.42, 2.6.1.67
   2-oxoglutarate + L-isoleucine zwitterion <-> (S)-3-methyl-2-oxovalerate + L-glutamate  (intracellular)
   Genes: HPSH417_07150

8. L-Isoleucine:NAD+ oxidoreductase(deaminating) (MNXR14982_i), EC 1.4.1.9
   H2O + L-isoleucine zwitterion + NAD(+) <-> H(+) + NADH(2-) + NH4(+) + (S)-3-methyl-2-oxovalerate  (intracellular)
   Genes: HPSH417_07150

9. L-leucine:NAD+ oxidoreductase (deaminating) (MNXR5732_i), EC 1.4.1.9
   H(+) + NADH(2-) + NH4(+) + 4-methyl-2-oxopentanoate <-> L-leucine zwitterion + H2O + NAD(+)  (intracellular)
   Genes: HPSH417_07150

10. L-Leucine:2-oxoglutarate aminotransferase (MNXR31792_i), EC 2.6.1.42, 2.6.1.6, 2.6.1.67
   4-methyl-2-oxopentanoate + L-glutamate <-> L-leucine zwitterion + 2-oxoglutarate  (intracellular)
   Genes: HPSH417_07150

11. L-Valine:NAD+ oxidoreductase(deaminating) (MNXR14818_i), EC 1.4.1.23, 1.4.1.9
   H(+) + NADH(2-) + NH4(+) + 3-methyl-2-oxobutanoate <-> L-valine zwitterion + H2O + NAD(+)  (intracellular)
   Genes: HPSH417_07150